One subsystem of SRR9219860.asm1 (Gibbons-Lab/2021_microbiome_course_data), a genome-scale metabolic model of an organism or community that the file does not name: 10 reactions and 13 genes.
The model file names no subsystems; reactions are grouped by the subsystem or pathway that their identifiers have in BiGG, VMH, KEGG or MetaCyc, so a group may be only a fragment of its pathway.

1. Acetyl CoA C acyltransferase  decanoyl CoA, EC 2.3.1.16
   Acetyl-CoA + Decanoyl CoA <-> 3-Oxododecanoyl-CoA + Coenzyme A  (cytosol)
   Genes: k141_2165_6

2. Acetyl CoA C acyltransferase  dodecanoyl CoA
   Acetyl-CoA + Dodecanoyl CoA n C120CoA <-> 3-Oxotetradecanoyl-CoA + Coenzyme A  (cytosol)
   Genes: k141_2165_6

3. Acyl CoA dehydrogenase  2 methylbutnoyl CoA, EC 1.3.99.2
   2 2-Methylbutanoyl-CoA + O2 -> 2 Trans-2-Methylbut-2-enoyl-CoA + 2 H2O  (cytosol)
   Genes: k141_2172_1

4. Acyl CoA dehydrogenase  decanoyl CoA, EC 1.3.99.3
   Decanoyl CoA + Nicotinamide adenine dinucleotide <-> Trans-Dec-2-enoyl-CoA + H+ + Nicotinamide adenine dinucleotide - reduced  (cytosol)
   Genes: k141_1825_218

5. Acyl CoA dehydrogenase  dodecanoyl CoA
   Dodecanoyl CoA n C120CoA + Nicotinamide adenine dinucleotide <-> H+ + Nicotinamide adenine dinucleotide - reduced + Trans Dodec 2 enoyl CoA  (cytosol)
   Genes: k141_1825_218

6. 3 hydroxyacyl CoA dehydratase  3 hydroxydodecanoyl CoA, EC 4.2.1.17, 4.2.1.74
   (S)-3-Hydroxydodecanoyl-CoA <-> H2O + Trans Dodec 2 enoyl CoA  (cytosol)
   Genes: k141_1056_278 or k141_2102_2

7. Acyl-CoA dehydrogenase (hexadecanoyl-CoA)
   Nicotinamide adenine dinucleotide + Palmitoyl-CoA (n-C16:0CoA) <-> H+ + Trans-Hexadec-2-enoyl-CoA + Nicotinamide adenine dinucleotide - reduced  (cytosol)
   Genes: k141_1825_218 or k141_2183_6

8. 3 hydroxyacyl CoA dehydratase  3 hydroxybutanoyl CoA, EC 4.2.1.150, 4.2.1.17, 4.2.1.55
   S 3 Hydroxybutyryl CoA <-> Crotonoyl-CoA + H2O  (cytosol)
   Genes: k141_1056_278 or k141_2102_2

9. 3 hydroxyacyl CoA dehydrogenase
   3-Hydroxy-2-methylpropanoate + Nicotinamide adenine dinucleotide -> H+ + S Methylmalonate semialdehyde + Nicotinamide adenine dinucleotide - reduced  (cytosol)

10. B-ketoacyl synthetase (n-C14:0), EC 2.3.1.41
   Acetyl-CoA + 17 H+ + 6 Malonyl CoA + 12 Nicotinamide adenine dinucleotide phosphate - reduced -> 6 CO2 + 7 Coenzyme A + 5 H2O + 12 Nicotinamide adenine dinucleotide phosphate + Tetradecanoate (n-C14:0)  (cytosol)
   Genes: (k141_1589_65 and k141_1589_66 and k141_1589_67 and k141_1589_69 and k141_360_126) or (k141_1589_65 and k141_1589_66 and k141_1589_67 and k141_1589_69 and k141_1825_354 and k141_624_350)

Subsystem: Lipids